ecoli_k12-draft (kshitijtandon/fisabio-gapseq-workshop): glucose degradation (oxidative)
Organism: an organism or community that the file does not name
10 reactions and 2 genes.

1. 6-Phospho-2-dehydro-D-gluconate:NAD+ 2-oxidoreductase (rxn01474_c0), EC 1.1.1.43
   NADH + 6-Phospho-2-dehydro-D-gluconate → NAD + 6-Phospho-D-gluconate  (cytosol)
   Genes: NP_418009.2

2. 6-phospho-D-gluconate:NADP+ 2-oxidoreductase (rxn01475_c0), EC 1.1.1.43
   NADPH + 6-Phospho-2-dehydro-D-gluconate → NADP + 6-Phospho-D-gluconate  (cytosol)
   Genes: NP_418009.2

3. L-Arabinono-1,5-lactone lactonohydrolase (rxn01829_c0), EC 3.1.1.17
   H2O + L-Arabinono-1,5-lactone → H+ + L-Arabinonate  (cytosol)

4. L-Gulono-1,4-lactone lactonohydrolase (rxn02100_c0), EC 3.1.1.17
   H2O + L-Gulonolactone ⇌ H+ + Gulonate  (cytosol)

5. epsilon-Caprolactone lactonohydrolase (rxn02663_c0), EC 3.1.1.17
   H2O + 2-Oxepanone → H+ + 6-Hydroxyhexanoate  (cytosol)

6. L-Dehydroascorbate lactonohydrolase (rxn03275_c0), EC 3.1.1.17
   H2O + Dehydroascorbate → 2,3-Dioxo-L-gulonate  (cytosol)

7. D-glucose:ubiquinone oxidoreductase (rxn07122_c0), EC 1.1.5.2
   D-Glucose + Q → Gluconolactone + QH2  (cytosol)
   Genes: NP_414666.1

8. D-Glucono-1,5-lactone lactonohydrolase (rxn01107_c0), EC 3.1.1.17
   H2O + Gluconolactone → H+ + GLCN  (cytosol)

9. D-glucose:ubiquinone oxidoreductase (rxn15632_c0), EC 1.1.5.2
   beta-D-Glucose + Q → Gluconolactone + QH2  (cytosol)
   Genes: NP_414666.1

10. D-glucose:ubiquinone oxidoreductase (rxn15633_c0), EC 1.1.5.2
   Q + ALPHA-D-GLUCOSE → Gluconolactone + QH2  (cytosol)
   Genes: NP_414666.1